Xenobiotics metabolism in Clostridium clostridioforme 90B1
Subsystem of AGORA2 Clostridium clostridioforme 90B1, a genome-scale metabolic model of Clostridium clostridioforme 90B1, version 2.01. It holds 36 reactions and 41 genes.

- Aldophosphamide + proton + Nicotinamide adenine dinucleotide - reduced <-> Alcophosphamide + Nicotinamide adenine dinucleotide in the cytosol. alcophosphamide:NAD+ oxidoreductase, encoded by HMPREF1086_RS26535 or WP_002583250.1 or HMPREF1086_RS19100 or HMPREF1086_RS17895 or HMPREF1086_RS19105 or HMPREF1086_RS12750 or WP_002585977.1.
- Water + Nicotinamide adenine dinucleotide + o-Formylbenzoic acid <-> 2 proton + Nicotinamide adenine dinucleotide - reduced + Phthalate in the cytosol. 2-carboxybenzaldehyde dehydrogenase, encoded by WP_002583313.1 or HMPREF1086_RS18230.
- 2-Hydroxy-6-oxo-6-(2-carboxyphenyl)-hexa-2,4-dienoate + Water <-> proton + 2-Oxopent-4-enoate + Phthalate in the cytosol. 2-Hydroxy-6-oxo-6-(2-carboxyphenyl)-hexa-2,4-dienoate hydrolase, encoded by HMPREF1086_RS03790.
- 2-Hydroxy-6-oxo-(2-aminophenyl)-hexa-2,4-dienoate + Water <-> anthranilate + proton + 2-Oxopent-4-enoate in the cytosol. 2-Hydroxy-6-oxo-(2-aminophenyl)-hexa-2,4-dienoate benzoylhydrolase, encoded by HMPREF1086_RS03790.
- 2-Hydroxy-6-oxo-octa-2,4-dienoate + Water <-> proton + 2-Oxopent-4-enoate + Propionate in the cytosol. 2-Hydroxy-6-oxo-octa-2,4-dienoate acylhydrolase, encoded by HMPREF1086_RS03790.
- Cyclohexylamine + Water + O2 -> Cyclohexanone + Hydrogen peroxide + Ammonium in the cytosol. Cyclohexylamine:oxygen oxidoreductase (deaminating), encoded by HMPREF1086_RS05175 or WP_002583525.1.
- Cyanohydrin <-> hydrogen cyanide + Ketone in the cytosol. Cyanohydrin benzaldehyde-lyase, encoded by WP_002588282.1.
- Water + 2,5-Pyrroledione <-> proton + Maleamate in the cytosol. cyclic-imide amidohydrolase (decyclicizing), encoded by HMPREF1086_RS00580 or WP_038260202.1 or WP_002584659.1 or WP_002584222.1 or HMPREF1086_RS01280 or HMPREF1086_RS21830.
- cis-3-Chloro-2-propene-1-ol + Nicotinamide adenine dinucleotide <-> cis-3-Chloroallyl aldehyde + proton + Nicotinamide adenine dinucleotide - reduced in the cytosol. cis-3-Chloro-2-propene-1-ol:NAD+ oxidoreductase, encoded by HMPREF1086_RS19105 or HMPREF1086_RS17895 or HMPREF1086_RS19100 or HMPREF1086_RS26535 or WP_002583250.1 or WP_002585977.1 or HMPREF1086_RS12750.
- Cyclopropylmelamine + Water + proton <-> N-Cyclopropylammeline + Ammonium in the cytosol. Cyromazine hydrolase, encoded by HMPREF1086_RS06835.
- N-Cyclopropylammeline + Water + proton <-> N-Cyclopropylammelide + Ammonium in the cytosol. N-Cyclopropylammeline Hydrolase, encoded by HMPREF1086_RS06835.
- N-Cyclopropylammelide + Water + proton <-> Cyanuric acid + Cyclopropylamine in the cytosol. N-Cyclopropylammelide Hydrolase, encoded by HMPREF1086_RS06835.
- Dichloromethane + Water <-> 2 Hydrochloric Acid + formaldehyde in the cytosol. Dichloromethane chloride-lyase (chloride-hydrolysing), encoded by WP_002583716.1 or HMPREF1086_RS18995.
- formaldehyde + Mycothiol + Nicotinamide adenine dinucleotide <-> proton + Nicotinamide adenine dinucleotide - reduced + S-Formylmycothiol in the cytosol. formaldehyde:NAD+ oxidoreductase (mycothiol-formylating), encoded by HMPREF1086_RS18230 or WP_002583313.1.
- 5-Deoxy-5-fluorocytidine + Water + proton <-> 5-Deoxy-5-fluorouridine + Ammonium in the cytosol. 5-deoxy-5-fluorocytidine aminohydrolase, encoded by HMPREF1086_RS22080.
- 5-Fluorouridine + ATP <-> 5-Fluorouridine monophosphate + ADP in the cytosol. ATP:5-fluorouridine 5-phosphotransferase, encoded by HMPREF1086_RS01590.
- 5-Fluorouracil + proton + 5-Phospho-alpha-D-ribose 1-diphosphate <-> 5-Fluorouridine monophosphate + Diphosphate in the cytosol. 5-fluorouridine monophosphate:diphosphate phospho-alpha-D-ribosyl-transferase, encoded by HMPREF1086_RS04125 or WP_002583672.1 or HMPREF1086_RS03860 or WP_002583725.1.
- ATP + Guanidinoethyl methyl phosphate <-> ADP + proton + N-Phosphoguanidinoethyl methyl phosphate in the cytosol. ATP:guanidinoethyyl-methyl-phosphate phosphotransferase, encoded by HMPREF1086_RS20095.
- Water + 2-(2-Hydroxyphenyl)benzenesulfinate <-> 2-Hydroxybiphenyl + proton + Sulfite in the cytosol. 2-hydroxybiphenyl-2-sulfinate sulfohydrolase, encoded by WP_002584489.1 or HMPREF1086_RS25840 or HMPREF1086_RS25845.
- Chloral Hydrate + proton + Nicotinamide adenine dinucleotide - reduced -> Trichloroethanol + Water + Nicotinamide adenine dinucleotide in the cytosol. Trichloroethanol:NAD+ Oxidoreductase (EC 1.1.1.1), encoded by HMPREF1086_RS19100 or HMPREF1086_RS17895 or HMPREF1086_RS19105 or WP_002583250.1 or HMPREF1086_RS26535 or WP_002585977.1 or HMPREF1086_RS12750. KEGG R07105.
- 2-Hydroxy-4-hydroxymethyl-benzaldehyde + Water + Nicotinamide adenine dinucleotide <-> 4-Hydroxymethylsalicylate + 2 proton + Nicotinamide adenine dinucleotide - reduced in the cytosol. 4-Hydroxymethylsalicylaldehyde: NAD+ Oxidoreductase, encoded by WP_002583313.1 or HMPREF1086_RS18230.
- 1-Hydroxy-2-naphthaldehyde + Water + Nicotinamide adenine dinucleotide <-> 1-Hydroxy-2-naphthoate + 2 proton + Nicotinamide adenine dinucleotide - reduced in the cytosol. 1-Hydroxy-2-naphthaldehyde: NAD+ Oxidoreductase, encoded by WP_002583313.1 or HMPREF1086_RS18230.
- 4-Hydroxy-5-phenyltetrahydro-1,3-oxazin-2-one + Nicotinamide adenine dinucleotide <-> 5-Phenyl-1,3-oxazinane-2,4-dione + proton + Nicotinamide adenine dinucleotide - reduced in the cytosol. 4-hydroxy-5-phenyltetrahydro-1,3-oxazin-2-one:NAD+ oxidoreductase, encoded by HMPREF1086_RS12750 or WP_002585977.1 or WP_002583250.1 or HMPREF1086_RS26535 or HMPREF1086_RS19105 or HMPREF1086_RS17895 or HMPREF1086_RS19100.
- 4-Isopropenyl-2-ketocyclohexane-1-carboxyl-CoA + Water <-> 3-Isopropenylpimelyl-CoA + proton in the cytosol. 4-Isopropenyl-2-oxy-cyclohexanecarboxyl-CoA Hydrolase, encoded by HMPREF1086_RS03790.
- ATP + Deoxy-5-methylcytidylate <-> 5-Methyldeoxycytidine diphosphate + ADP in the cytosol. ATP:5-methyldeoxycytidine-5-phosphate phosphotransferase, encoded by WP_002583368.1.
- Water + 2-Hydroxy-3-methylbenzaldehyde + Nicotinamide adenine dinucleotide <-> 3-Methylsalicylate + 2 proton + Nicotinamide adenine dinucleotide - reduced in the cytosol. 3-Methylsalicylaldehyde: NAD+ Oxidoreductase, encoded by WP_002583313.1 or HMPREF1086_RS18230.
- Thiopurine + 2 Water + 2 O2 -> 6-Thiourate + 2 Hydrogen peroxide in the cytosol. 6-mercaptopurin:oxygen oxidoreductase, encoded by WP_002587002.1 or WP_002585204.1.
- 1-Naphthaldehyde + Water + Nicotinamide adenine dinucleotide <-> alpha-Naphthoic acid + 2 proton + Nicotinamide adenine dinucleotide - reduced in the cytosol. 1-Naphthaldehyde: NAD+ Oxidoreductase, encoded by HMPREF1086_RS18230 or WP_002583313.1.
- 2-Naphthaldehyde + Water + Nicotinamide adenine dinucleotide <-> beta-Naphthoic acid + 2 proton + Nicotinamide adenine dinucleotide - reduced in the cytosol. 2-Naphthaldehyde: NAD+ Oxidoreductase, encoded by WP_002583313.1 or HMPREF1086_RS18230.
- 6-Ketoxycyclohex-1-ene-1-carboxyl-CoA + 2 Water <-> 3-Hydroxypimelyl-CoA + proton in the cytosol. 6-oxocyclohex-1-ene-1-carbonyl-CoA hydrolase (decyclizing), encoded by HMPREF1086_RS03790.
- 6-Oxo-2-hydroxy-7-(4-chlorophenyl)-3,8,8-trichloroocta-2E,4E,7E- trienoate + Water <-> 2-(4-Chlorophenyl)-3,3-dichloropropenoate + proton + 2-Hydroxy-3-chloropenta-2,4-dienoate in the cytosol. 6-Oxo-2-hydroxy-7-(4-chlorophenyl)-3,8,8-trichloroocta-2E,4E,7E-trienoate hydrolase, encoded by HMPREF1086_RS03790.
- 2-Phenyl-1,3-propanediol monocarbamate + Nicotinamide adenine dinucleotide <-> 3-Carbamoyl-2-phenylpropionaldehyde + proton + Nicotinamide adenine dinucleotide - reduced in the cytosol. 2-phenyl-1,3-propanediol monocarbamate:NAD+ oxidoreductase, encoded by HMPREF1086_RS26535 or WP_002583250.1 or HMPREF1086_RS19105 or HMPREF1086_RS17895 or HMPREF1086_RS19100 or HMPREF1086_RS12750 or WP_002585977.1.
- Styrene oxide <-> phenylacetaldehyde in the cytosol. Styrene-oxide isomerase, encoded by WP_002583726.1.
- Nicotinamide adenine dinucleotide + trans-3-Chloro-2-propene-1-ol <-> proton + Nicotinamide adenine dinucleotide - reduced + trans-3-Chloroallyl aldehyde in the cytosol. trans-3-Chloro-2-propene-1-ol:NAD+ oxidoreductase, encoded by HMPREF1086_RS19105 or HMPREF1086_RS17895 or HMPREF1086_RS19100 or WP_002583250.1 or HMPREF1086_RS26535 or WP_002585977.1 or HMPREF1086_RS12750.
- 6-Thioinosine 5-monophosphate + Water + Nicotinamide adenine dinucleotide <-> 6-Thioxanthine 5-monophosphate + proton + Nicotinamide adenine dinucleotide - reduced in the cytosol. 6-thioinosine 5-monophosphate:NAD+ oxidoreductase, encoded by WP_002586956.1.
- ATP + Viomycin <-> ADP + proton + O-Phosphoviomycin in the cytosol. ATP:viomycin O-phosphotransferase, encoded by WP_002587017.1 or WP_002586319.1 or WP_002587016.1 or WP_002587609.1.